1261071.4 (emmamglass/Gardnerella_Pangenome): Starch and sucrose metabolism
Organism: Gardnerella vaginalis JCP8522
14 reactions and 17 genes.
The model file names no subsystems; reactions are grouped by the subsystem or pathway that their identifiers have in BiGG, VMH, KEGG or MetaCyc, so a group may be only a fragment of its pathway.
Identifiers like rrs:RoseRS_1065 are KEGG genes, often of other species, which seem to stand in for this genome's matching genes.

1. UDP-glucose:glycogen 4-alpha-D-glucosyltransferase (rxn05800_c), EC 2.4.1.11, 2.4.1.12, 2.4.1.168
   UDP → UDP-glucose  (cytosol)
   Genes: rrs:RoseRS_1065

2. beta-D-Glucose 1-phosphate 1,6-phosphomutase (rxn01967_c), EC 5.4.2.6
   beta-D-Glucose 1-phosphate ⇌ beta-D-Glucose 6-phosphate  (cytosol)
   Genes: hqi:H9L05_16355

3. Beta-Fructofuranosidase (rxn30018_c), EC 3.2.1.26
   6-Phosphosucrose + H2O ⇌ D-Fructose + D-glucose-6-phosphate  (cytosol)
   Genes: asg:FB03_00225

4. R06088 (rxn28256_c), EC 3.2.1.20, 3.2.1.26, 3.2.1.48
   Sucrose + H2O ⇌ FRUCTOSE + ALPHA-D-GLUCOSE  (cytosol)
   Genes: asg:FB03_00225

5. Isomaltose 6-alpha-D-glucanohydrolase (rxn15233_c), EC 3.2.1.10
   Brachiose + H2O ⇌ beta-D-Glucose + ALPHA-D-GLUCOSE  (cytosol)
   Genes: gvh:HMPREF9231_0082

6. Cellobiose Glucohydrolase (rxn33580_c), EC 3.2.1.21
   CELB + H2O ⇌ 2 beta-D-Glucose  (cytosol)
   Genes: noa:BKM31_32915

7. Hexokinase (rxn38344_c), EC 2.7.1.1, 2.7.1.4
   ATP + FRUCTOSE ⇌ ADP + H+ + 6-O-phosphonato-beta-D-fructofuranose  (cytosol)
   Genes: gvh:HMPREF9231_0350

8. Glycoside Hydrolase Family 77 Protein, Located In Cytosol (rxn34307_c), EC 2.4.1.25
   Maltose ⇌ D-Glucose + Amylose  (cytosol)
   Genes: gvg:HMPREF0421_20237 or thf:MA03_05655 or gvg:HMPREF0421_21288

9. D-Glucoside glucohydrolase (rxn06403_c), EC 3.2.1.21
   D-Glucoside + H2O ⇌ ROH + D-Glucose  (cytosol)
   Genes: noa:BKM31_32915

10. 1,4-alpha-D-Glucan:orthophosphate alpha-D-glucosyltransferase (rxn31426_c), EC 2.4.1.1
   Glucose-1-phosphate + Amylose ⇌ Phosphate + Starch  (cytosol)
   Genes: gvg:HMPREF0421_20237 or gvh:HMPREF9231_1311 or thf:MA03_05655 or gvg:HMPREF0421_21227 or gvg:HMPREF0421_21288 or gvh:HMPREF9231_0306 or gvh:HMPREF9231_0024 or gva:HMPREF0424_0610

11. R09995 (rxn16841_c)
   H2O + Starch ⇌ TRHL  (cytosol)
   Genes: gvg:HMPREF0421_20568

12. 1,4-alpha-D-glucan glucohydrolase (rxn37973_c), EC 3.2.1.21, 3.2.1.3
   H2O → beta-D-Glucose  (cytosol)
   Genes: noa:BKM31_32915

13. Cyclomaltodextrin dextrin-hydrolase (decyclizing) (rxn06316_c), EC 3.2.1.54
   Cyclomaltodextrin + H2O ⇌ Maltodextrin  (cytosol)
   Genes: gvh:HMPREF9231_0650

14. D-xylose xylohydrolase (rxn15194_c), EC 3.2.1.37
   H2O → beta-D-Xylose  (cytosol)
   Genes: hol:HORIV_58920